# Cardiolipin Biosynthesis CL(16:0/16:1(9Z)/16:1(9Z)/20:4(5Z,8Z,11Z,14Z)) (SMP0068518, PW069531)

Organism: Mus musculus
Category: Metabolite Pathway / Metabolic
Propagated by homology from SMP0027069

## Description
Cardiolipin (CL) is an important component of the inner mitochondrial membrane where it constitutes about 20% of the total lipid composition. It is essential for the optimal function of numerous enzymes that are involved in mitochondrial energy metabolism (Wikipedia). Cardiolipin biosynthesis occurs mainly in the mitochondria, but there also exists an alternative synthesis route for CDP-diacylglycerol that takes place in the endoplasmic reticulum. This second route may supplement this pathway. All membrane-localized enzymes are coloured dark green in the image. First, dihydroxyacetone phosphate (or glycerone phosphate) from glycolysis is used by the cytosolic enzyme glycerol-3-phosphate dehydrogenase [NAD(+)] to synthesize sn-glycerol 3-phosphate. Second, the mitochondrial outer membrane enzyme glycerol-3-phosphate acyltransferase esterifies an acyl-group to the sn-1 position of sn-glycerol 3-phosphate to form 1-acyl-sn-glycerol 3-phosphate (lysophosphatidic acid or LPA). Third, the enzyme 1-acyl-sn-glycerol-3-phosphate acyltransferase converts LPA into phosphatidic acid (PA or 1,2-diacyl-sn-glycerol 3-phosphate) by esterifying an acyl-group to the sn-2 position of the glycerol backbone. PA is then transferred to the inner mitochondrial membrane to continue cardiolipin synthesis. Fourth, magnesium-dependent phosphatidate cytidylyltransferase catalyzes the conversion of PA into CDP-diacylglycerol. Fifth, CDP-diacylglycerol--glycerol-3-phosphate 3-phosphatidyltransferase synthesizes phosphatidylglycerophosphate (PGP). Sixth, phosphatidylglycerophosphatase and protein-tyrosine phosphatase dephosphorylates PGP to form phosphatidylglycerol (PG). Last, cardiolipin synthase catalyzes the synthesis of cardiolipin by transferring a phosphatidyl group from a second CDP-diacylglycerol to PG. It requires a divalent metal cation cofactor.

## Proteins
Glycerol-3-phosphate acyltransferase 1, mitochondrial (Gpam, Q61586); Phosphatidylglycerophosphatase and protein-tyrosine phosphatase 1 (Ptpmt1, Q66GT5); CDP-diacylglycerol--glycerol-3-phosphate 3-phosphatidyltransferase, mitochondrial (Pgs1, Q8BHF7); Phosphatidate cytidylyltransferase 2 (Cds2, Q99L43); 1-acyl-sn-glycerol-3-phosphate acyltransferase epsilon (Agpat5, Q9D1E8); Cardiolipin synthase (CMP-forming) (Crls1, Q80ZM8); Glycerol-3-phosphate dehydrogenase [NAD(+)], cytoplasmic (Gpd1, P13707)

## Metabolites
CDP-DG(16:0/16:1(9Z)); CDP-DG(16:1(9Z)/20:4(5Z,8Z,11Z,14Z)); CL(16:0/16:1(9Z)/16:1(9Z)/20:4(5Z,8Z,11Z,14Z)); Coenzyme A; Cytidine monophosphate; Cytidine triphosphate; Dihydroxyacetone phosphate; Glycerol 3-phosphate; Hydrogen Ion; LPA(16:0/0:0); NAD; NADH; PA(16:0/16:1(9Z)); PG(16:0/16:1(9Z)); PGP(16:0/16:1(9Z)); Palmitoleyl-CoA; Palmityl-CoA; Phosphate; Pyrophosphate; Water

## Steps
1. NADH + Dihydroxyacetone phosphate + Hydrogen Ion => NAD + Glycerol 3-phosphate; enzyme: Glycerol-3-phosphate dehydrogenase [NAD(+)], cytoplasmic (Gpd1)
2. Palmityl-CoA + Glycerol 3-phosphate => Coenzyme A + LPA(16:0/0:0); enzyme: Glycerol-3-phosphate acyltransferase 1, mitochondrial (Gpam)
3. LPA(16:0/0:0) + Palmitoleyl-CoA => Coenzyme A + PA(16:0/16:1(9Z)); enzyme: 1-acyl-sn-glycerol-3-phosphate acyltransferase epsilon (Agpat5)
4. Transport: PA(16:0/16:1(9Z)) [Mitochondrial Outer Membrane] => PA(16:0/16:1(9Z)) [Mitochondrial Inner Membrane]
5. Cytidine triphosphate + PA(16:0/16:1(9Z)) => CDP-DG(16:0/16:1(9Z)) + Pyrophosphate; enzyme: Phosphatidate cytidylyltransferase 2 (Cds2); EC 2.7.7.41
6. CDP-DG(16:0/16:1(9Z)) + Glycerol 3-phosphate => PGP(16:0/16:1(9Z)) + Cytidine monophosphate; enzyme: CDP-diacylglycerol--glycerol-3-phosphate 3-phosphatidyltransferase, mitochondrial (Pgs1); EC 2.7.8.5
7. PGP(16:0/16:1(9Z)) + Water => PG(16:0/16:1(9Z)) + Phosphate; enzyme: Phosphatidylglycerophosphatase and protein-tyrosine phosphatase 1 (Ptpmt1)
8. PG(16:0/16:1(9Z)) + CDP-DG(16:1(9Z)/20:4(5Z,8Z,11Z,14Z)) => Cytidine monophosphate + CL(16:0/16:1(9Z)/16:1(9Z)/20:4(5Z,8Z,11Z,14Z)); enzyme: Cardiolipin synthase (CMP-forming) (Crls1)

## Linked pathways
Glycolysis via Dihydroxyacetone phosphate

## References
PMID 22409430